dTDP-D-desosamine biosynthesis in an organism or community that the file does not name
Subsystem of Andres (Talon-Jost/SynCom), a genome-scale metabolic model of an organism or community that the file does not name. It holds 5 reactions and 3 genes.

- Glucose-1-phosphate + TTP <-> PPi + dTDPglucose in the cytosol. dTTP:alpha-D-glucose-1-phosphate thymidylyltransferase (EC 2.7.7.24), encoded by gnl_DSMZ_unitig_0_quiver_consensus_374879_374007.
- dTDPglucose -> H2O + dTDP-4-oxo-6-deoxy-D-glucose in the cytosol. dTDPglucose 4,6-hydro-lyase (EC 4.2.1.46), encoded by gnl_DSMZ_unitig_0_quiver_consensus_375955_374903.
- H+ + 2-Oxoglutarate + CoA + dTDP-4-acetamido-4,6-dideoxy-D-glucose <-> L-Glutamate + Acetyl-CoA + dTDP-4-oxo-6-deoxy-D-glucose in the cytosol. dTDP-4-acetamido-4,6-dideoxy-D-glucose:2-oxoglutarate aminotransferase (EC 2.6.1.33), encoded by gnl_DSMZ_unitig_0_quiver_consensus_4957932_4959035.
- 2-Oxoglutarate + dTDP-4-amino-4,6-dideoxy-D-glucose <-> L-Glutamate + dTDP-4-oxo-6-deoxy-D-glucose in the cytosol. dTDP-4-amino-4,6-dideoxy-D-glucose:2-oxoglutarate aminotransferase (EC 2.6.1.33), encoded by gnl_DSMZ_unitig_0_quiver_consensus_4957932_4959035.
- 2-Oxoglutarate + dTDP-4-amino-4,6-dideoxy-D-galactose <-> L-Glutamate + dTDP-4-oxo-6-deoxy-D-glucose in the cytosol. dTDP-4-amino-4,6-dideoxy-D-galactose:2-oxoglutarate aminotransferase (EC 2.6.1.33), encoded by gnl_DSMZ_unitig_0_quiver_consensus_4957932_4959035.